Purine synthesis in Staphylococcus epidermidis NIHLM053
Subsystem of AGORA2 Staphylococcus epidermidis NIHLM053, a genome-scale metabolic model of Staphylococcus epidermidis NIHLM053, version 2.01. It holds 11 reactions and 14 genes.

1. adenylsuccinate lyase, EC 4.3.2.2
   N6-(1,2-Dicarboxyethyl)-AMP ⇌ AMP + Fumarate  (cytosol)
   Genes: (HMPREF9988_RS08960 or WP_002458558.1) or (WP_002458558.1 or HMPREF9988_RS08960)
   Rhea 16856; KEGG R01083; MetaNetX MNXR95493

2. adenylosuccinate lyase, EC 4.3.2.2
   (S)-2-[5-Amino-1-(5-phospho-D-ribosyl)imidazole-4-carboxamido]succinate ⇌ 5-Amino-1-(5-Phospho-D-ribosyl)imidazole-4-carboxamide + Fumarate  (cytosol)
   Genes: (WP_002458558.1 or HMPREF9988_RS08960) or (HMPREF9988_RS08960 or WP_002458558.1)
   MetaNetX MNXR95494

3. Phosphoribosylaminoimidazolecarboxamide Formyltransferase, EC 2.1.2.3
   10-Formyltetrahydrofolate + 5-Amino-1-(5-Phospho-D-ribosyl)imidazole-4-carboxamide ⇌ 5-Formamido-1-(5-phospho-D-ribosyl)imidazole-4-carboxamide + 5,6,7,8-Tetrahydrofolate  (cytosol)
   Genes: 979206.3.1032_12.peg
   Rhea 22195; KEGG R04560; MetaNetX MNXR95639

4. IMP Cyclohydrolase, EC 2.1.2.3, 3.5.4.10
   Water + IMP ⇌ 5-Formamido-1-(5-phospho-D-ribosyl)imidazole-4-carboxamide  (cytosol)
   Genes: 979206.3.1032_12.peg
   Rhea 18448; KEGG R01127; MetaNetX MNXR100783

5. Glutamine Phosphoribosyldiphosphate Amidotransferase, EC 2.4.2.14
   L-glutamine + Water + 5-Phospho-alpha-D-ribose 1-diphosphate → L-glutamate + Diphosphate + 5-Phospho-beta-D-ribosylamine  (cytosol)
   Genes: 979206.3.1029.peg
   Rhea 14908; KEGG R01072; MetaNetX MNXR100287

6. phosphoribosylglycinamide synthetase, EC 6.3.4.13
   ATP + Glycine + 5-Phospho-beta-D-ribosylamine → ADP + N1-(5-Phospho-D-ribosyl)glycinamide + proton + hydrogenphosphate  (cytosol)
   Genes: 979206.3.1033.peg
   MetaNetX MNXR69784

7. phosphoribosylglycinamide formyltransferase, irreversible, EC 2.1.2.2
   10-Formyltetrahydrofolate + N1-(5-Phospho-D-ribosyl)glycinamide → N2-Formyl-N1-(5-phospho-D-ribosyl)glycinamide + proton + 5,6,7,8-Tetrahydrofolate  (cytosol)
   Genes: 979206.3.1031_3.peg
   MetaNetX MNXR2551

8. Phosphoribosylformylglycinamidine Synthase, EC 6.3.5.3
   ATP + N2-Formyl-N1-(5-phospho-D-ribosyl)glycinamide + L-glutamine + Water → ADP + 2-(Formamido)-N1-(5-phospho-D-ribosyl)acetamidine + L-glutamate + proton + hydrogenphosphate  (cytosol)
   Genes: 979206.3.1026_7.peg or 979206.3.1027_6.peg or 979206.3.1028_5.peg or 979206.3.1157_5.peg
   MetaNetX MNXR103165

9. phosphoribosylaminoimidazole synthase, EC 6.3.3.1
   ATP + 2-(Formamido)-N1-(5-phospho-D-ribosyl)acetamidine → ADP + 5-amino-1-(5-phospho-D-ribosyl)imidazole + 2 proton + hydrogenphosphate  (cytosol)
   Genes: 979206.3.1030_8.peg
   MetaNetX MNXR103157

10. Phosphoribosylaminoimidazole carboxylase, EC 4.1.1.21
   5-amino-1-(5-phospho-D-ribosyl)imidazole + ATP + Bicarbonate → 5-amino-1-(5-phospho-D-ribosyl)imidazole-4-carboxylate + ADP + proton + hydrogenphosphate  (cytosol)
   Genes: 979206.3.1023_22.peg or 979206.3.1024_9.peg
   MetaNetX MNXR79878

11. phosphoribosylaminoimidazolesuccinocarboxamide synthase, EC 6.3.2.6
   5-amino-1-(5-phospho-D-ribosyl)imidazole-4-carboxylate + L-aspartate + ATP → (S)-2-[5-Amino-1-(5-phospho-D-ribosyl)imidazole-4-carboxamido]succinate + ADP + proton + hydrogenphosphate  (cytosol)
   Genes: 979206.3.1025_10.peg
   MetaNetX MNXR103158